Thiamine metabolism in Leptospira borgpetersenii serovar Hardjo-bovis str. L550
Subsystem of KBase model GCF_000013945.1, a genome-scale metabolic model of Leptospira borgpetersenii serovar Hardjo-bovis str. L550. It holds 6 reactions and 5 genes.
The model file names no subsystems; reactions are grouped by the subsystem or pathway that their identifiers have in BiGG, VMH, KEGG or MetaCyc, so a group may be only a fragment of its pathway.

1. ATP:4-amino-5-hydroxymethyl-2-methylpyrimidine 5-phosphotransferase (rxn02484_c0), EC 2.7.1.49
   ATP + Toxopyrimidine <-> ADP + H+ + 4-Amino-5-phosphomethyl-2-methylpyrimidine  (cytosol)
   Genes: LBL_RS16465

2. ATP:4-amino-2-methyl-5-phosphomethylpyrimidine phosphotransferase (rxn03108_c0), EC 2.7.4.7
   ATP + H+ + 4-Amino-5-phosphomethyl-2-methylpyrimidine <-> ADP + 4-Amino-2-methyl-5-diphosphomethylpyrimidine  (cytosol)
   Genes: LBL_RS16465

3. 2-methyl-4-amino-5-hydroxymethylpyrimidine-diphosphate:4-methyl-5-(2-phosphoethyl)-thiazole 2-methyl-4-aminopyridine-5-methenyltransferase (rxn02305_c0), EC 2.5.1.3
   4-Methyl-5--2-phosphoethyl-thiazole + 4-Amino-2-methyl-5-diphosphomethylpyrimidine <-> PPi + Thiamine phosphate  (cytosol)
   Genes: LBL_RS09735

4. ATP:thiamin-phosphate phosphotransferase (rxn00438_c0), EC 2.7.4.16
   ATP + H+ + Thiamine phosphate <-> ADP + TPP  (cytosol)
   Genes: LBL_RS02180

5. 1-Deoxy-D-xylulose-5-phosphate pyruvate-lyase (carboxylating) (rxn03909_c0), EC 2.2.1.7
   Pyruvate + H+ + Glyceraldehyde3-phosphate -> CO2 + 1-deoxy-D-xylulose5-phosphate  (cytosol)
   Genes: LBL_RS05185

6. ATP:4-methyl-5-(2-hydroxyethyl)-thiazole 2-phosphotransferase (rxn03075_c0), EC 2.7.1.50
   ATP + 4-Methyl-5--2-hydroxyethyl-thiazole <-> ADP + H+ + 4-Methyl-5--2-phosphoethyl-thiazole  (cytosol)
   Genes: LBL_RS14190

Genes: LBL_RS09735, LBL_RS16465, LBL_RS05185, LBL_RS14190, LBL_RS02180